Mada106 (Talon-Jost/SynCom): adenosine deoxyribonucleotides de novo biosynthesis
Organism: an organism or community that the file does not name
5 reactions.

1. 2'-Deoxyadenosine 5'-diphosphate:oxidized-thioredoxin 2'-oxidoreductase, EC 1.17.4.1
   ADP + trdrd → H2O + dADP + trdox  (cytosol)

2. 2'-Deoxyribonucleoside diphosphate:oxidized-thioredoxin 2'-oxidoreductase, EC 1.17.4.1
   H2O + trdox + 2'-Deoxyribonucleoside diphosphate ⇌ trdrd + Ribonucleoside diphosphate  (cytosol)

3. 2'-Deoxyguanosine 5'-diphosphate:oxidized-thioredoxin 2'-oxidoreductase, EC 1.17.4.1
   GDP + trdrd → H2O + dGDP + trdox  (cytosol)

4. 2'-Deoxyuridine 5'-diphosphate:oxidized-thioredoxin 2'-oxidoreductase, EC 1.17.4.1
   UDP + trdrd → H2O + trdox + dUDP  (cytosol)

5. 2'-Deoxycytidine diphosphate:oxidized-thioredoxin 2'-oxidoreductase, EC 1.17.4.1
   CDP + trdrd → H2O + dCDP + trdox  (cytosol)